Methionine Metabolism in an organism or community that the file does not name
Subsystem of SRR9205580.asm1 (Gibbons-Lab/2021_microbiome_course_data), a genome-scale metabolic model of an organism or community that the file does not name. It holds 27 reactions and 18 genes.
The model file names no subsystems; reactions are grouped by the subsystem or pathway that their identifiers have in BiGG, VMH, KEGG or MetaCyc, so a group may be only a fragment of its pathway.

1. Acireductone dioxygenase, EC 1.13.11.54
   1,2-Dihydroxy-5-(methylthio)pent-1-en-3-one + O2 -> 4-Methylthio-2-oxobutanoate + Formate + H+  (cytosol)

2. Methionine transaminase, EC 2.6.1.5, 2.6.1.57
   4-Methylthio-2-oxobutanoate + L-Glutamate <-> 2-Oxoglutarate + H+ + L-Methionine  (cytosol)
   Genes: k141_46_374

3. Methionine adenosyltransferase, EC 2.5.1.6
   ATP + H2O + L-Methionine -> S-Adenosyl-L-methionine + Phosphate + Diphosphate  (cytosol)
   Genes: k141_23_30

4. Cytosine 5 methyltransferase, EC 2.1.1.37
   S-Adenosyl-L-methionine + Cytosine <-> 5-Methylcytosine + S-Adenosyl-L-homocysteine + H+  (cytosol)

5. S-adenosylhomocysteine nucleosidase, EC 3.2.2.9
   S-Adenosyl-L-homocysteine + H2O -> Adenine + S-Ribosyl-L-homocysteine  (cytosol)
   Genes: k141_46_302

6. Adenosylhomocysteinase, EC 3.3.1.1
   S-Adenosyl-L-homocysteine + H2O <-> Adenosine + L-Homocysteine  (cytosol)
   Genes: k141_23_31

7. Cystathionine beta synthase, EC 4.2.1.22
   L-Homocysteine + L-Serine -> L-Cystathionine + H2O  (cytosol)
   Genes: k141_25_75 or k141_46_146

8. Cystathionine g lyase, EC 4.4.1.1
   L-Cystathionine + H2O -> 2-Oxobutanoate + L-Cysteine + Ammonium  (cytosol)
   Genes: k141_12_222 or k141_46_147

9. Metb1 (rev), EC 2.5.1.48
   O Acetyl L homoserine + L-Cysteine <-> Acetate + L-Cystathionine + H+  (cytosol)
   Genes: k141_46_147

10. HCYSS2
   Acetate + H+ + L-Homocysteine + Sulfite + Oxidized thioredoxin -> O Acetyl L homoserine + Reduced thioredoxin + Thiosulfate  (cytosol)
   Genes: k141_46_147

11. O acetylhomoserine  thiol  lyase, EC 2.5.1.49
   O Acetyl L homoserine + Methanethiol -> Acetate + H+ + L-Methionine  (cytosol)
   Genes: k141_46_147 or (k141_12_222 and k141_46_146)

12. Methionine g lyase, EC 4.4.1.11
   H2O + L-Methionine -> 2-Oxobutanoate + Methanethiol + Ammonium  (cytosol)
   Genes: k141_12_222 or k141_46_147

13. Methionine oxidation (spontaneous)
   Hydrogen peroxide + L-Methionine -> H2O + L-Methionine Sulfoxide  (cytosol)
   Genes: none (spontaneous)

14. L-methionine-S-oxide reductase, EC 1.8.4.13, 1.8.4.14
   L-Methionine Sulfoxide + Reduced thioredoxin -> H2O + L-Methionine + Oxidized thioredoxin  (cytosol)
   Genes: k141_12_120 or k141_39_77 or (k141_12_120 and k141_39_77)

15. Methionine oxidation 2 (spontaneous)
   Hydrogen peroxide + L-Methionine -> H2O + L-methionine-R-sulfoxide  (cytosol)
   Genes: none (spontaneous)

16. L-methionine-R-sulfoxide reductase, EC 1.8.4.14
   L-methionine-R-sulfoxide + Reduced thioredoxin -> H2O + L-Methionine + Oxidized thioredoxin  (cytosol)
   Genes: k141_12_120 or k141_25_46 or k141_39_77 or (k141_12_120 and k141_39_77)

17. MS_1
   L-Homocysteine + 5 Methyltetrahydropteroyltri L glutamate C25H36N8O12 <-> Tetrahydropteroyltri L glutamate C24H34N8O12 + L-Methionine  (cytosol)
   Genes: k141_34_94

18. O acetylhomoserine  thiol  lyase, EC 2.5.1.49
   O Acetyl L homoserine + Hydrogen sulfide -> Acetate + H+ + L-Homocysteine  (cytosol)
   Genes: k141_12_222 or k141_46_147

19. Homocysteine S-methyltransferase, EC 2.1.1.10
   S-Adenosyl-L-methionine + L-Homocysteine -> S-Adenosyl-L-homocysteine + H+ + L-Methionine  (cytosol)
   Genes: k141_12_73 or k141_46_190

20. Methionine synthase, EC 2.1.1.13
   5-Methyltetrahydrofolate + L-Homocysteine -> H+ + L-Methionine + 5,6,7,8-Tetrahydrofolate  (cytosol)
   Genes: k141_28_7 or k141_46_190 or (k141_28_7 and k141_46_190)

21. 5 methyltetrahydropteroyltriglutamate homocysteine S methyltransferase, EC 2.1.1.14
   L-Homocysteine + 5 Methyltetrahydropteroyltri L glutamate C25H36N8O12 -> Tetrahydropteroyltri L glutamate C24H34N8O12 + L-Methionine  (cytosol)
   Genes: k141_28_7

22. O succinylhomoserine lyase  H2S, EC 2.5.1.-, 2.5.1.48
   Hydrogen sulfide + O-Succinyl-L-homoserine <-> L-Homocysteine + Succinate + H+  (cytosol)
   Genes: k141_12_222 or k141_46_147

23. O-succinylhomoserine lyase (H2S), EC 2.5.1.-, 2.5.1.48
   Hydrogen sulfide + O-Succinyl-L-homoserine <-> H+ + L-Homocysteine + Succinate  (cytosol)
   Genes: k141_46_147

24. Cystathionine b-lyase, EC 4.4.1.8
   L-Cystathionine + H2O -> L-Homocysteine + Ammonium + Pyruvate  (cytosol)
   Genes: k141_12_222 or k141_46_147 or k141_46_347 or k141_46_47

25. O-succinylhomoserine lyase (L-cysteine), EC 2.5.1.48
   L-Cysteine + O-Succinyl-L-homoserine -> L-Cystathionine + H+ + Succinate  (cytosol)
   Genes: k141_12_222 or k141_46_147

26. Homoserine O trans acetylase, EC 2.3.1.31
   Acetyl-CoA + L-Homoserine -> O Acetyl L homoserine + Coenzyme A  (cytosol)
   Genes: k141_34_189 or k141_46_147

27. O succinylhomoserine lyase  elimination   reversible, EC 2.5.1.48, 4.2.99.9
   H2O + O-Succinyl-L-homoserine -> 2-Oxobutanoate + H+ + Ammonium + Succinate  (cytosol)
   Genes: k141_12_222 or k141_46_147

Genes: k141_46_302, k141_23_31, k141_46_147, k141_12_222, k141_46_146, k141_46_374, k141_46_347, k141_46_47, k141_25_75, k141_12_73, k141_46_190, k141_34_189, k141_23_30, k141_28_7, k141_12_120, k141_39_77, k141_25_46, k141_34_94